# Cardiolipin Biosynthesis CL(i-12:0/i-19:0/i-15:0/i-17:0) (SMP0053497, PW054405)

Organism: Homo sapiens
Category: Disease

## Summary
Cardiolipin (CL) is an important component of the inner mitochondrial membrane where it constitutes about 20% of the total lipid composition. It is essential for the optimal function of numerous enzymes that are involved in mitochondrial energy metabolism. (Wikipedia) Cardiolipin biosynthesis occurs mainly in the mitochondria, but there also exists an alternative synthesis route for CDP-diacylglycerol that takes place in the endoplasmic reticulum. This second route may supplement this pathway. All membrane-localized enzymes are coloured dark green in the image. First, dihydroxyacetone phosphate (or glycerone phosphate) from glycolysis is used by the cytosolic enzyme glycerol-3-phosphate dehydrogenase [NAD(+)] to synthesize sn-glycerol 3-phosphate. Second, the mitochondrial outer membrane enzyme glycerol-3-phosphate acyltransferase esterifies an acyl-group to the sn-1 position of sn-glycerol 3-phosphate to form 1-acyl-sn-glycerol 3-phosphate (lysophosphatidic acid or LPA). Third, the enzyme 1-acyl-sn-glycerol-3-phosphate acyltransferase converts LPA into phosphatidic acid (PA or 1,2-diacyl-sn-glycerol 3-phosphate) by esterifying an acyl-group to the sn-2 position of the glycerol backbone. PA is then transferred to the inner mitochondrial membrane to continue cardiolipin synthesis. Fourth, magnesium-dependent phosphatidate cytidylyltransferase catalyzes the conversion of PA into CDP-diacylglycerol. Fifth, CDP-diacylglycerol--glycerol-3-phosphate 3-phosphatidyltransferase synthesizes phosphatidylglycerophosphate (PGP). Sixth, phosphatidylglycerophosphatase and protein-tyrosine phosphatase dephosphorylates PGP to form phosphatidylglycerol (PG). Last, cardiolipin synthase catalyzes the synthesis of cardiolipin by transferring a phosphatidyl group from a second CDP-diacylglycerol to PG. It requires a divalent metal cation cofactor. Newly synthesized cardiolipins undergo remodeling, a process carried out by the enzyme tafazzin. A mutated tafazzin gene disrupts this post-synthetic remodeling and causes Barth syndrome (BTHS), an X-linked human disease (PMID: 16973164). BTHS patients seem to lack acyl specificity and consequently, many potential cardiolipin species can exist (PMID: 16226238).

## Proteins
Phosphatidate cytidylyltransferase 2 (CDS2, O95674); Cardiolipin synthase (CRLS1, Q9UJA2); CDP-diacylglycerol--glycerol-3-phosphate 3-phosphatidyltransferase, mitochondrial (PGS1, Q32NB8); Glycerol-3-phosphate acyltransferase 1, mitochondrial (GPAM, Q9HCL2); Glycerol-3-phosphate dehydrogenase [NAD(+)], cytoplasmic (GPD1, P21695); Phosphatidylglycerophosphatase and protein-tyrosine phosphatase 1 (PTPMT1, Q8WUK0); 1-acyl-sn-glycerol-3-phosphate acyltransferase epsilon (AGPAT5, Q9NUQ2)

## Metabolites
CDP-DG(i-12:0/i-19:0); CDP-DG(i-15:0/i-17:0); CL(i-12:0/i-19:0/i-15:0/i-17:0); Coenzyme A; Cytidine monophosphate; Cytidine triphosphate; Dihydroxyacetone phosphate; Glycerol 3-phosphate; Hydrogen Ion; Isododecanoyl-CoA; Isononadecanoyl-CoA; LPA(i-12:0/0:0); NAD; NADH; PA(i-12:0/i-19:0); PG(i-12:0/i-19:0); PGP(i-12:0/i-19:0); Phosphate; Pyrophosphate; Water

## Steps
1. NADH + Dihydroxyacetone phosphate + Hydrogen Ion => NAD + Glycerol 3-phosphate; catalysed by Glycerol-3-phosphate dehydrogenase [NAD(+)], cytoplasmic (GPD1)
2. Isododecanoyl-CoA + Glycerol 3-phosphate => Coenzyme A + LPA(i-12:0/0:0); catalysed by Glycerol-3-phosphate acyltransferase 1, mitochondrial (GPAM)
3. LPA(i-12:0/0:0) + Isononadecanoyl-CoA => Coenzyme A + PA(i-12:0/i-19:0); catalysed by 1-acyl-sn-glycerol-3-phosphate acyltransferase epsilon (AGPAT5)
4. Cytidine triphosphate + PA(i-12:0/i-19:0) => CDP-DG(i-12:0/i-19:0) + Pyrophosphate; catalysed by Phosphatidate cytidylyltransferase 2 (CDS2); EC 2.7.7.41
5. CDP-DG(i-12:0/i-19:0) + Glycerol 3-phosphate => Cytidine monophosphate + PGP(i-12:0/i-19:0); catalysed by CDP-diacylglycerol--glycerol-3-phosphate 3-phosphatidyltransferase, mitochondrial (PGS1); EC 2.7.8.5
6. Water + PGP(i-12:0/i-19:0) => PG(i-12:0/i-19:0) + Phosphate; catalysed by Phosphatidylglycerophosphatase and protein-tyrosine phosphatase 1 (PTPMT1)
7. CDP-DG(i-15:0/i-17:0) + PG(i-12:0/i-19:0) => Cytidine monophosphate + CL(i-12:0/i-19:0/i-15:0/i-17:0); catalysed by Cardiolipin synthase (CRLS1)

## Linked pathways
Glycolysis via Dihydroxyacetone phosphate

## References
PMID 16678169, PMID 21173190, PMID 22409430, PMID 18238778, PMID 16460752, PMID 24549054, PMID 7772607, PMID 14702039, PMID 17974005